One subsystem of AGORA2 Citrobacter freundii str ballerup 7851 39, a genome-scale metabolic model of Citrobacter freundii str ballerup 7851 39, version 2.01: 4 reactions and 4 genes.

reaction | equation | compartment | EC | gene rule | PMID
7alpha,12alpha-dihydroxy-3-oxochol-4-enoate hydro-lyase | 7alpha,12alpha-Dihydroxy-3-oxochol-4-enoate <-> H2O + 12alpha-Hydroxy-3-oxochola-4,6-dienoate | cytosol | - | WP_019077579.1 | -
Glycodeoxycholate hydrolysis by bile salt hydrolase (EC 3.5.1.24), periplasmatic | Glycodeoxycholic Acid + H2O -> deoxycholic acid + Glycine + H+ | periplasm | - | - | -
rxn03289 | 3alpha,7alpha,12alpha,24-Tetrahydroxy-5beta-cholestanoyl-CoA + NAD+ <-> 3alpha,7alpha,12alpha-trihydroxy-24-oxo-5beta-cholestan-26-oyl-CoA(4-) + H+ + NADH | cytosol | - | CFB_RS23545 or CFB_RS11590 or CFB_RS06850 | -
Taurodeoxycholate hydrolysis by bile salt hydrolase (EC 3.5.1.24), periplasmatic | H2O + Taurodeoxycholic acid -> deoxycholic acid + Taurine | periplasm | - | - | -

Subsystem: Bile acid metabolism